GCA_002222615.2 (dienerlab/2026_strain_course): N-acetylneuraminate and N-acetylmannosamine degradation II
Organism: an organism or community that the file does not name
6 reactions and 3 genes.

- N-Acetyl-D-glucosamine <-> N-Acetyl-D-mannosamine in the cytosol. N-acetyl-D-glucosamine 2-epimerase (EC 5.1.3.8), encoded by CP022412_2_2195.
- Neu5Ac <-> Pyruvate + N-Acetyl-D-mannosamine in the cytosol. N-Acetylneuraminate pyruvate-lyase (N-acetyl-D-mannosamine-forming) (EC 4.1.3.3), encoded by CP022412_2_2194 or CP022412_2_3075.
- 5-acetamido-3,5-dideoxy-D-glycero-alpha-D-galacto-non-2-ulopyranosonate <-> Pyruvate + N-Acetyl-D-mannosamine in the cytosol. N-Acetylneuraminate pyruvate-lyase (N-acetyl-D-mannosamine-forming) (EC 4.1.3.3), encoded by CP022412_2_2194 or CP022412_2_3075.
- 5-acetamido-3,5-dideoxy-D-glycero-beta-D-galacto-non-2-ulopyranosonate <-> Pyruvate + N-Acetyl-D-mannosamine in the cytosol. N-Acetylneuraminate pyruvate-lyase (N-acetyl-D-mannosamine-forming) (EC 4.1.3.3), encoded by CP022412_2_2194 or CP022412_2_3075.
- N-Acetyl-beta-D-glucosamine <-> N-Acetyl-D-mannosamine in the cytosol. N-acetyl-D-glucosamine 2-epimerase (EC 5.1.3.8), encoded by CP022412_2_2195.
- N-Acyl-D-glucosamine <-> N-Acyl-D-mannosamine in the cytosol. N-Acyl-D-glucosamine 2-epimerase (EC 5.1.3.8), encoded by CP022412_2_2195.

Genes: CP022412_2_2195, CP022412_2_2194, CP022412_2_3075